4-nitrotoluene degradation I in an organism or community that the file does not name
Subsystem of BV (cumbof/muODE), a genome-scale metabolic model of an organism or community that the file does not name. It holds 5 reactions and 1 gene.

1. Benzaldehyde:NAD+ oxidoreductase, EC 1.2.1.29
   H2O + NAD + Benzaldehyde <-> 2 H+ + NADH + Benzoate  (cytosol)
   Genes: CP000139_1_1821

2. Gentisate aldehyde:NAD+ oxidoreductase, EC 1.2.1.29
   H2O + NAD + Gentisate aldehyde <-> 2 H+ + NADH + Gentisate  (cytosol)
   Genes: CP000139_1_1821

3. 4-Hydroxyphenylacetaldehyde:NAD+ oxidoreductase, EC 1.2.1.29
   H2O + NAD + 4-Hydroxyphenylacetaldehyde <-> 2 H+ + NADH + 4-Hydroxyphenylacetate  (cytosol)
   Genes: CP000139_1_1821

4. 3,4-Dihydroxyphenylacetaldehyde:NAD+ oxidoreductase, EC 1.2.1.29
   H2O + NAD + Protocatechuatealdehyde <-> 2 H+ + NADH + Homoprotocatechuate  (cytosol)
   Genes: CP000139_1_1821

5. p-cumic aldehyde:NAD+ oxidoreductase, EC 1.2.1.29
   H2O + NAD + Cuminaldehyde <-> 2 H+ + NADH + p-Cumate  (cytosol)
   Genes: CP000139_1_1821